One subsystem of Listeria_monocytogenes_FSL_R2_561 (opencobra/cobratoolbox), a genome-scale metabolic model of Listeria monocytogenes: 4 reactions and 1 gene.

1. Glycochenodeoxycholate hydrolysis by bile salt hydrolase (EC 3.5.1.24)
   glycochenodeoxycholate + Water => proton + chenodeoxycholate + Glycine  (extracellular space)
   Genes: 393126.4.peg.246

2. Glycocholate hydrolysis by bile salt hydrolase (EC 3.5.1.24)
   glycocholate + Water => proton + Cholate + Glycine  (extracellular space)
   Genes: 393126.4.peg.246

3. Taurochenodeoxycholate hydrolysis by bile salt hydrolase (EC 3.5.1.24, EC 3.5.1.74)
   Water + taurochenodeoxycholate => proton + chenodeoxycholate + Taurine  (extracellular space)
   Genes: 393126.4.peg.246

4. Taurocholate hydrolysis by bile salt hydrolase (EC 3.5.1.24)
   Water + taurocholate => proton + Cholate + Taurine  (extracellular space)
   Genes: 393126.4.peg.246

Subsystem: Bile acid metabolism